CG (cumbof/muODE): dTDP-N-acetylviosamine biosynthesis
Organism: an organism or community that the file does not name
5 reactions and 3 genes.

1. dTTP:alpha-D-glucose-1-phosphate thymidylyltransferase (rxn01675_c0), EC 2.7.7.24
   Glucose-1-phosphate + TTP <-> PPi + dTDPglucose  (cytosol)
   Genes: CP102272_1_627

2. dTDPglucose 4,6-hydro-lyase (rxn01997_c0), EC 4.2.1.46
   dTDPglucose -> H2O + dTDP-4-oxo-6-deoxy-D-glucose  (cytosol)
   Genes: CP102272_1_628

3. dTDP-4-acetamido-4,6-dideoxy-D-glucose:2-oxoglutarate aminotransferase (rxn01998_c0), EC 2.6.1.33
   H+ + 2-Oxoglutarate + CoA + dTDP-4-acetamido-4,6-dideoxy-D-glucose <-> L-Glutamate + Acetyl-CoA + dTDP-4-oxo-6-deoxy-D-glucose  (cytosol)
   Genes: CP102272_1_680

4. dTDP-4-amino-4,6-dideoxy-D-glucose:2-oxoglutarate aminotransferase (rxn01999_c0), EC 2.6.1.33
   2-Oxoglutarate + dTDP-4-amino-4,6-dideoxy-D-glucose <-> L-Glutamate + dTDP-4-oxo-6-deoxy-D-glucose  (cytosol)
   Genes: CP102272_1_680

5. dTDP-4-amino-4,6-dideoxy-D-galactose:2-oxoglutarate aminotransferase (rxn03066_c0), EC 2.6.1.33
   2-Oxoglutarate + dTDP-4-amino-4,6-dideoxy-D-galactose <-> L-Glutamate + dTDP-4-oxo-6-deoxy-D-glucose  (cytosol)
   Genes: CP102272_1_680

Genes: CP102272_1_627, CP102272_1_628, CP102272_1_680